A KEGG organism pathway
Organism: Polyergus mexicanus (Eukaryotes > Animals > Insects > Hymenoptera) (part 5 of 9)
Derived from the reference map by orthology, which does not show that the pathway is active here.

## Reaction sequence 69
Step 9: Deamino-NAD+ <=> NAD+. ATP + Deamino-NAD+ + L-Glutamine + H2O <=> AMP + Diphosphate + NAD+ + L-Glutamate (R00257, EC 6.3.5.1). Catalysed by NAD+ synthase (glutamine-hydrolysing): Nadsyn (138935877).

## Reaction sequence 70 (genes listed for only part of it)
Step 1: L-Tyrosine <=> 3-(4-Hydroxyphenyl)pyruvate. L-Tyrosine + 2-Oxoglutarate <=> 3-(4-Hydroxyphenyl)pyruvate + L-Glutamate (R00734, EC 2.6.1.1, 2.6.1.5). Catalysed by tyrosine aminotransferase: Tat; aspartate aminotransferase, cytoplasmic: Got1 (138935206); aspartate aminotransferase, mitochondrial: Got2 (138941165).
Step 2: 3-(4-Hydroxyphenyl)pyruvate <=> Homogentisate. Reaction R02521. No gene is listed for this step.
Step 3: Homogentisate <=> 4-Maleylacetoacetate. Homogentisate + Oxygen <=> 4-Maleylacetoacetate (R02519, EC 1.13.11.5). Catalysed by homogentisate 1,2-dioxygenase: Hgo (138944683).
Step 4: 4-Maleylacetoacetate <=> 4-Fumarylacetoacetate (R03181, EC 5.2.1.2). Catalysed by maleylacetoacetate isomerase: 138941374.
Step 5: 4-Fumarylacetoacetate <=> Acetoacetate + Fumarate. Acetoacetate + Fumarate <=> 4-Fumarylacetoacetate + H2O (R01364, EC 3.7.1.2). Catalysed by fumarylacetoacetase: Faa (138932288).

## Reaction sequence 71 (genes listed for only part of it)
Step 1: Keratan sulfate <=> (Gal)2 (GlcNAc)2 (S)3. Reaction R07805. No gene is listed for this step.
Step 2: (Gal)2 (GlcNAc)2 (S)3 <=> (Gal)2 (GlcNAc)2 (S)2. Reaction R07806. No gene is listed for this step.
Step 3: (Gal)2 (GlcNAc)2 (S)2 <=> (Gal)1 (GlcNAc)2 (S)2. G01977 + H2O <=> G13073 + D-Galactose (R07807, EC 3.2.1.23). Catalysed by beta-galactosidase: 138936540.
Step 4: (Gal)1 (GlcNAc)2 (S)2 <=> (Gal)1 (GlcNAc)2 (S)1. G13073 + H2O <=> G13074 + Sulfate (R07808, EC 3.1.6.14). Catalysed by N-acetylglucosamine-6-sulfatase: 138935078.
Step 5: (Gal)1 (GlcNAc)2 (S)1 <=> (Gal)1 (GlcNAc)1 (S)1. G13074 + H2O <=> G01391 + N-Acetyl-D-glucosamine (R07809, EC 3.2.1.52). Catalysed by hexosaminidase: 138932499, Hexo1 (138937488).
- Alternative to steps 4-5: (Gal)1 (GlcNAc)2 (S)2 <=> (Gal)1 (GlcNAc)1 (S)1. G13073 + H2O <=> G01391 + N-Acetyl-D-glucosamine 6-sulfate (R07810, EC 3.2.1.52). Catalysed by hexosaminidase: 138932499, Hexo1.

## Reaction sequence 72
Step 1: Octanoyl-[acp] <=> [Lipoyl-carrier protein E2]-N6-octanoyl-L-lysine. Octanoyl-[acp] + Lipoyl-carrier protein E2 <=> [Lipoyl-carrier protein E2]-N6-octanoyl-L-lysine + Acyl-carrier protein (R12427, EC 2.3.1.181). Catalysed by lipoyltransferase 1: Lipt1.
Step 2: [Lipoyl-carrier protein E2]-N6-octanoyl-L-lysine <=> Enzyme N6-(dihydrolipoyl)lysine. [Lipoyl-carrier protein E2]-N6-octanoyl-L-lysine + [Fe-S] cluster scaffold protein carrying a [4Fe-4S]2+ cluster + 2 S-Adenosyl-L-methionine + 2 Reduced [2Fe-2S] ferredoxin + 8 H+ <=> Enzyme N6-(dihydrolipoyl)lysine + [Fe-S] cluster scaffold protein + 2 Hydrogen sulfide + 4 Fe2+ + 2 L-Methionine + 2 5'-Deoxyadenosine + 2 Oxidized [2Fe-2S] ferredoxin (R12423, EC 2.8.1.8). Catalysed by lipoyl synthase: Las.
Step 3: From the substrate of step 1: Octanoyl-[acp] <=> [Glycine cleavage system H]-N6-octanoyl-L-lysine. Reaction R12428 (Lipt2), as in step 1 of reaction sequence 49.
Step 4: [Glycine cleavage system H]-N6-octanoyl-L-lysine <=> Dihydrolipoylprotein. Reaction R12424 (Las), as in step 2 of reaction sequence 49.

## Reaction sequence 73 (genes listed for only part of it)
Step 1: Ammonia <=> L-Glutamine. ATP + L-Glutamate + Ammonia <=> ADP + Orthophosphate + L-Glutamine (R00253, EC 6.3.1.2). Catalysed by glutamine synthetase: Gs2 (138936373).
Step 2: L-Glutamine <=> Carbamoyl phosphate. Reaction R00575 (Rudimentary), as in step 1 of reaction sequence 62.
Step 3: Carbamoyl phosphate <=> L-Citrulline. Reaction R01398. No gene is listed for this step.
Step 4: L-Citrulline <=> N-(L-Arginino)succinate. ATP + L-Citrulline + L-Aspartate <=> AMP + Diphosphate + N-(L-Arginino)succinate (R01954, EC 6.3.4.5). Catalysed by argininosuccinate synthase: Ass (138942881).
Step 5: N-(L-Arginino)succinate <=> L-Arginine. N-(L-Arginino)succinate <=> Fumarate + L-Arginine (R01086, EC 4.3.2.1). Catalysed by argininosuccinate lyase: Argl (138939752).
Step 6: L-Arginine <=> CO2 + Ammonia. Reaction R13308. No gene is listed for this step.

## Reaction sequence 74 (genes listed for only part of it)
Step 1: 1D-myo-Inositol 1,3,4,5-tetrakisphosphate <=> 1D-myo-Inositol 1,3,4-trisphosphate. 1D-myo-Inositol 1,3,4,5-tetrakisphosphate + H2O <=> 1D-myo-Inositol 1,3,4-trisphosphate + Orthophosphate (R03430, EC 3.1.3.56). Catalysed by inositol polyphosphate 5-phosphatase INPP5A: 5ptasei (138934506); inositol polyphosphate 5-phosphatase INPP5J/K: 138937461.
Step 2: 1D-myo-Inositol 1,3,4-trisphosphate <=> D-myo-Inositol 3,4-bisphosphate. 1D-myo-Inositol 1,3,4-trisphosphate + H2O <=> D-myo-Inositol 3,4-bisphosphate + Orthophosphate (R03427, EC 3.1.3.57). Catalysed by inositol polyphosphate 1-phosphatase: Ipp (138932028).
Step 3: D-myo-Inositol 3,4-bisphosphate <=> 1D-myo-Inositol 3-phosphate. Reaction R04372. No gene is listed for this step.
Step 4: 1D-myo-Inositol 3-phosphate <=> myo-Inositol. 1D-myo-Inositol 3-phosphate + H2O <=> myo-Inositol + Orthophosphate (R01187, EC 3.1.3.25). Catalysed by myo-inositol-1(or 4)-monophosphatase: 138932700, 138932701, 138939394.

## Reaction sequence 75 (genes listed for only part of it)
Step 1: L-Tyrosine <=> 3,4-Dihydroxy-L-phenylalanine. Tetrahydrobiopterin + L-Tyrosine + Oxygen <=> 3,4-Dihydroxy-L-phenylalanine + Dihydrobiopterin + H2O (R01815, EC 1.14.16.2). Catalysed by tyrosine 3-monooxygenase: Ple (138943259).
Step 2: 3,4-Dihydroxy-L-phenylalanine <=> Dopamine. 3,4-Dihydroxy-L-phenylalanine <=> Dopamine + CO2 (R02080, EC 4.1.1.28). Catalysed by aromatic-L-amino-acid/L-tryptophan decarboxylase: Ddc (138936258), 138936635.
Step 3: Dopamine <=> L-Noradrenaline. Dopamine + 2 Ascorbate + Oxygen <=> L-Noradrenaline + 2 Monodehydroascorbate + H2O (R02535, EC 1.14.17.1). Catalysed by dopamine beta-monooxygenase: Tbh (138938558).
Step 4: L-Noradrenaline <=> L-Adrenaline. Reaction R02533. No gene is listed for this step.

## Reaction sequence 76 (genes listed for only part of it)
Step 1: Dermatan sulfate <=> (GalNAc)2 (GlcA)1 (LIdoA)1 (S)3. Reaction R07820. No gene is listed for this step.
Step 2: (GalNAc)2 (GlcA)1 (LIdoA)1 (S)3 <=> (GalNAc)2 (GlcA)1 (LIdoA)1 (S)2. G13041 + H2O <=> G13042 + Sulfate (R07821, EC 3.1.6.13). Catalysed by iduronate 2-sulfatase: Ids.
Step 3: (GalNAc)2 (GlcA)1 (LIdoA)1 (S)2 <=> (GalNAc)2 (GlcA)1 (S)2. Reaction R07822. No gene is listed for this step.
Step 4: (GalNAc)2 (GlcA)1 (S)2 <=> (GalNAc)2 (GlcA)1 (S)1. G12336 + H2O <=> G13043 + Sulfate (R07823, EC 3.1.6.12). Catalysed by arylsulfatase B: 138932527, 138935413, 138935537.
Step 5: (GalNAc)2 (GlcA)1 (S)1 <=> DWA-2. G13043 + H2O <=> DWA-2 + N-Acetylgalactosamine (R07824, EC 3.2.1.35). Catalysed by hyaluronoglucosaminidase: 138942328.

## Reaction sequence 77 (genes listed for only part of it)
Step 1: (Gal)2 (GlcA)1 (Xyl)1 (Ser)1 <=> (Gal)2 (GalNAc)1 (GlcA)1 (Xyl)1 (Ser)1. Reaction R05929. No gene is listed for this step.
Step 2: (Gal)2 (GalNAc)1 (GlcA)1 (Xyl)1 (Ser)1 <=> (Gal)2 (GalNAc)1 (GlcA)2 (Xyl)1 (Ser)1. UDP-D-glucuronate + G00158 <=> UDP + G00159 (R05931, EC 2.4.1.226). Catalysed by chondroitin polymerizing factor: Chpf (138937165); chondroitin sulfate synthase: Chsy (138942116).
Step 3: (Gal)2 (GalNAc)1 (GlcA)2 (Xyl)1 (Ser)1 <=> (Gal)2 (GalNAc)2 (GlcA)2 (Xyl)1 (Ser)1. UDP-N-acetyl-D-galactosamine + G00159 <=> UDP + G00160 (R05932, EC 2.4.1.175). Catalysed by chondroitin polymerizing factor: Chpf; chondroitin sulfate synthase: Chsy.

## Reaction sequence 78 (genes listed for only part of it)
Step 1: L-Tryptophan <=> 5-Hydroxy-L-tryptophan. Tetrahydrobiopterin + L-Tryptophan + Oxygen <=> 5-Hydroxy-L-tryptophan + Dihydrobiopterin + H2O (R01814, EC 1.14.16.4). Catalysed by tryptophan 5-monooxygenase: Trhn (138932047).
Step 2: 5-Hydroxy-L-tryptophan <=> Serotonin. 5-Hydroxy-L-tryptophan <=> Serotonin + CO2 (R02701, EC 4.1.1.28). Catalysed by aromatic-L-amino-acid/L-tryptophan decarboxylase: Ddc, 138936635.
Step 3: Serotonin <=> N-Acetylserotonin. Reaction R02911. No gene is listed for this step.
Step 4: N-Acetylserotonin <=> Melatonin. Reaction R03130. No gene is listed for this step.

## Reaction sequence 79
Step 1: L-Glutamate <=> gamma-L-Glutamyl-L-cysteine. ATP + L-Glutamate + L-Cysteine <=> ADP + Orthophosphate + gamma-L-Glutamyl-L-cysteine (R00894, EC 6.3.2.2). Catalysed by glutamate---cysteine ligase regulatory subunit: Gclm (138934964).
Step 2: gamma-L-Glutamyl-L-cysteine <=> Glutathione. ATP + gamma-L-Glutamyl-L-cysteine + Glycine <=> ADP + Orthophosphate + Glutathione (R00497, EC 6.3.2.3). Catalysed by glutathione synthase: 138936111, 138940865.

## Reaction sequence 80 (genes listed for only part of it)
Step 1: Phosphatidate <=> CDP-diacylglycerol. CTP + Phosphatidate <=> Diphosphate + CDP-diacylglycerol (R01799, EC 2.7.7.41). Catalysed by phosphatidate cytidylyltransferase: Cds (138935231).
Step 2: CDP-diacylglycerol <=> Phosphatidylserine. Reaction R01800. No gene is listed for this step.
Step 3: Phosphatidylserine <=> Phosphatidylethanolamine. Phosphatidylserine <=> Phosphatidylethanolamine + CO2 (R02055, EC 4.1.1.65). Catalysed by phosphatidylserine decarboxylase: Pisd (138934380).

## Further reactions
- (25R)-3alpha,7alpha,12alpha-Trihydroxy-5beta-cholestan-26-oyl-CoA <=> (25S)-3alpha,7alpha,12alpha-Trihydroxy-5beta-cholestan-26-oyl-CoA (R08734, EC 5.1.99.4). Catalysed by alpha-methylacyl-CoA racemase: Amacr (138937219).
- (25R)-3alpha,7alpha-Dihydroxy-5beta-cholestanoyl-CoA <=> (25S)-3alpha,7alpha-Dihydroxy-5beta-cholestanoyl-CoA (R08739, EC 5.1.99.4). Catalysed by alpha-methylacyl-CoA racemase: Amacr.
- 4,4-Dimethyl-5alpha-cholesta-8,14,24-trien-3beta-ol <=> 14-Demethyllanosterol. 14-Demethyllanosterol + NADP+ <=> 4,4-Dimethyl-5alpha-cholesta-8,14,24-trien-3beta-ol + NADPH + H+ (R05639, EC 1.3.1.70). Catalysed by Delta14-sterol reductase (lamin-B receptor): Lbr (138935754).
- OPC8-CoA <=> trans-2-Enoyl-OPC8-CoA. OPC8-CoA + FAD <=> trans-2-Enoyl-OPC8-CoA + FADH2 (R07888, EC 1.3.3.6). Catalysed by acyl-CoA oxidase: 138934365, 138938864.
- OPC6-CoA <=> trans-2-Enoyl-OPC6-CoA. OPC6-CoA + FAD <=> trans-2-Enoyl-OPC6-CoA + FADH2 (R07892, EC 1.3.3.6). Catalysed by acyl-CoA oxidase: 138934365, 138938864.
- OPC4-CoA <=> trans-2-Enoyl-OPC4-CoA. OPC4-CoA + FAD <=> trans-2-Enoyl-OPC4-CoA + FADH2 (R07896, EC 1.3.3.6). Catalysed by acyl-CoA oxidase: 138934365, 138938864.
- 4-Coumarate <=> p-Coumaroyl-CoA. ATP + 4-Coumarate + CoA <=> AMP + Diphosphate + p-Coumaroyl-CoA (R01616, EC 6.2.1.12). Catalysed by 4-coumarate--CoA ligase: 138931610, 138932464, 138941413, 138942533, 138942739, 138942741, 138942743, 138942912, 138944807.
- Pyruvate <=> Oxaloacetate. ATP + Pyruvate + HCO3- <=> ADP + Orthophosphate + Oxaloacetate (R00344, EC 6.4.1.1). Catalysed by pyruvate carboxylase: Pcb (138939955).
- Citrate <=> Acetyl-CoA. ATP + Citrate + CoA <=> ADP + Orthophosphate + Acetyl-CoA + Oxaloacetate (R00352, EC 2.3.3.8). Catalysed by ATP citrate (pro-S)-lyase: Atpcl (138941104).
- 2-Oxoglutarate <=> L-Glutamate. L-Glutamate + NADP+ + H2O <=> 2-Oxoglutarate + Ammonia + NADPH + H+ (R00248, EC 1.4.1.3). Catalysed by glutamate dehydrogenase (NAD(P)+): Gdh (138933346).
- D-Erythrose 4-phosphate + Glycerone phosphate <=> Sedoheptulose 1,7-bisphosphate. Sedoheptulose 1,7-bisphosphate <=> Glycerone phosphate + D-Erythrose 4-phosphate (R01829, EC 4.1.2.13). Catalysed by fructose-bisphosphate aldolase, class I: Ald1, 138935043.
- 7,8-Dihydroneopterin 3'-triphosphate <=> 7,8-Dihydroneopterin. 7,8-Dihydroneopterin 3'-triphosphate + 3 H2O <=> 7,8-Dihydroneopterin + 3 Orthophosphate (R04620, EC 3.1.3.1). Catalysed by alkaline phosphatase: 138932246, 138938492, 138942338.
- Dihydropteroate <=> Dihydrofolate. ATP + Dihydropteroate + L-Glutamate <=> ADP + Orthophosphate + Dihydrofolate (R02237, EC 6.3.2.17). Catalysed by folylpolyglutamate synthase: Fpgs1 (138940439).
- Dihydrofolate <=> Tetrahydrofolate. Tetrahydrofolate + NAD+ <=> Dihydrofolate + NADH + H+ (R00936, EC 1.5.1.3). Catalysed by dihydrofolate reductase: Dhfr (138942081).
- Dihydrofolate <=> Tetrahydrofolate. Tetrahydrofolate + NADP+ <=> Dihydrofolate + NADPH + H+ (R00939, EC 1.5.1.3). Catalysed by dihydrofolate reductase: Dhfr.
- 3-Methyl-2-oxobutanoic acid <=> L-Valine. L-Valine + 2-Oxoglutarate <=> 3-Methyl-2-oxobutanoic acid + L-Glutamate (R01214, EC 2.6.1.42). Catalysed by branched-chain amino acid aminotransferase: Bcat.
- (S)-3-Methyl-2-oxopentanoic acid <=> L-Isoleucine. L-Isoleucine + 2-Oxoglutarate <=> (S)-3-Methyl-2-oxopentanoic acid + L-Glutamate (R02199, EC 2.6.1.42). Catalysed by branched-chain amino acid aminotransferase: Bcat.
- Dolichyl phosphate D-mannose + [Protein]-L-serine <=> (Man)1 (Ser/Thr)1. Dolichyl phosphate D-mannose + [Protein]-L-serine <=> Dolichyl phosphate + G13027 (R07620, EC 2.4.1.109). Catalysed by dolichyl-phosphate-mannose-protein mannosyltransferase: Rt (138939783), Twisted (138941029).
- (GalNAc)1 (GlcNAc)1 (Man)1 (Rib-ol)1 (P)2 (Ser/Thr)1 <=> (GalNAc)1 (GlcNAc)1 (Man)1 (Rib-ol)2 (P)3 (Ser/Thr)1. G13093 + CDP-ribitol <=> G13094 + CMP (R12295, EC 2.7.8.-). Catalysed by fukutin-related protein: 138932081.
- (GalNAc)1 (GlcNAc)1 (Man)1 (Rib-ol)2 (Xyl)1 (P)3 (Ser/Thr)1 <=> (GalNAc)1 (GlcA)1 (GlcNAc)1 (Man)1 (Rib-ol)2 (Xyl)1 (P)3 (Ser/Thr)1. G13095 + UDP-D-glucuronate <=> G13096 + UDP (R12296, EC 2.4.1.-). Catalysed by beta-1,4-glucuronyltransferase 1: 138934281, 138938185, 138944742.
- (GalNAc)1 (GlcA)1 (GlcNAc)1 (Man)1 (Rib-ol)2 (Xyl)1 (P)3 (Ser/Thr)1 <=> (GalNAc)1 (GlcA)1 (GlcNAc)1 (Man)1 (Rib-ol)2 (Xyl)2 (P)3 (Ser/Thr)1. G13096 + UDP-D-xylose <=> G13097 + UDP (R12297, EC 2.4.2.-). Catalysed by glycosyltransferase-like protein LARGE: 138941995.
- (GalNAc)1 (GlcA)1 (GlcNAc)1 (Man)1 (Rib-ol)2 (Xyl)2 (P)3 (Ser/Thr)1 <=> (GalNAc)1 (GlcA)2 (GlcNAc)1 (Man)1 (Rib-ol)2 (Xyl)2 (P)3 (Ser/Thr)1. G13097 + UDP-D-glucuronate <=> G13098 + UDP (R12298, EC 2.4.1.-). Catalysed by glycosyltransferase-like protein LARGE: 138941995.
- D-Glycerate <=> 2-Phospho-D-glycerate. D-Glycerate + ATP <=> 2-Phospho-D-glycerate + ADP (R08572, EC 2.7.1.165). Catalysed by glycerate 2-kinase: 138935777, 138944773.
- Malonyl-[acp] methyl ester <=> 3-Ketoglutaryl-[acp] methyl ester. Malonyl-[acp] methyl ester + Malonyl-[acyl-carrier protein] <=> 3-Ketoglutaryl-[acp] methyl ester + CO2 + Acyl-carrier protein (R10115, EC 2.3.1.179). Catalysed by 3-oxoacyl-[acyl-carrier-protein] synthase II: 138937581.
- Glutaryl-[acp] methyl ester <=> 3-Ketopimeloyl-[acp] methyl ester. Glutaryl-[acp] methyl ester + Malonyl-[acyl-carrier protein] <=> 3-Ketopimeloyl-[acp] methyl ester + CO2 + Acyl-carrier protein (R10119, EC 2.3.1.179). Catalysed by 3-oxoacyl-[acyl-carrier-protein] synthase II: 138937581.
- Uridine <=> alpha-D-Ribose 1-phosphate. Uridine + Orthophosphate <=> Uracil + alpha-D-Ribose 1-phosphate (R01876, EC 2.4.2.3). Catalysed by uridine phosphorylase: 138940036.
- Riboflavin <=> FMN. ATP + Riboflavin <=> ADP + FMN (R00549, EC 2.7.1.26). Catalysed by riboflavin kinase: Rfk (138935429), 138935430.
- FMN <=> FAD. ATP + FMN <=> Diphosphate + FAD (R00161, EC 2.7.7.2). Catalysed by FAD synthetase: 138935926, 138937392.
- L-Cystathionine <=> L-Homocysteine. L-Cystathionine + H2O <=> L-Homocysteine + Ammonia + Pyruvate (R01286, EC 4.4.1.13). Catalysed by kynurenine---oxoglutarate transaminase / cysteine-S-conjugate beta-lyase / glutamine---phenylpyruvate transaminase: Kyat (138937141).
- Cob(II)yrinate a,c diamide <=> Adenosyl cobyrinate a,c diamide. 2 ATP + 2 Cob(II)yrinate a,c diamide + [Reduced NADPH---hemoprotein reductase] <=> 2 Triphosphate + 2 Adenosyl cobyrinate a,c diamide + [Oxidized NADPH---hemoprotein reductase] (R12184, EC 2.5.1.17). Catalysed by cob(I)alamin adenosyltransferase: 138943186.
- 5-Carboxy-2-pentenoyl-CoA <=> (3S)-3-Hydroxyadipyl-CoA. 5-Carboxy-2-pentenoyl-CoA + H2O <=> (3S)-3-Hydroxyadipyl-CoA (R06942, EC 4.2.1.17). Catalysed by enoyl-CoA hydratase: Echs1; enoyl-CoA hydratase / long-chain 3-hydroxyacyl-CoA dehydrogenase: Mtpalpha.
- D-Fructose 6-phosphate <=> D-Mannose 6-phosphate. D-Mannose 6-phosphate <=> D-Fructose 6-phosphate (R00772, EC 5.3.1.8). Catalysed by mannose-6-phosphate isomerase: Mpi (138936672).
- Oxaloacetate <=> L-Aspartate. L-Aspartate + 2-Oxoglutarate <=> Oxaloacetate + L-Glutamate (R00355, EC 2.6.1.1). Catalysed by aspartate aminotransferase, cytoplasmic: Got1; aspartate aminotransferase, mitochondrial: Got2.
- Pyruvate <=> L-Alanine. L-Alanine + 2-Oxoglutarate <=> Pyruvate + L-Glutamate (R00258, EC 2.6.1.2). Catalysed by alanine transaminase: 138945161.
- Glycine <=> 5-Aminolevulinate. Succinyl-CoA + Glycine <=> 5-Aminolevulinate + CoA + CO2 (R00830, EC 2.3.1.37). Catalysed by 5-aminolevulinate synthase: Alas (138940135).
- 7,8-Dihydroneopterin 3'-triphosphate <=> 6-Carboxy-5,6,7,8-tetrahydropterin. 7,8-Dihydroneopterin 3'-triphosphate + H2O <=> 6-Carboxy-5,6,7,8-tetrahydropterin + Acetaldehyde + Triphosphate (R09959, EC 4.1.2.50). Catalysed by 6-pyruvoyltetrahydropterin/6-carboxytetrahydropterin synthase: Purple (138939858).
- Acetate <=> Acetyl-CoA. ATP + Acetate + CoA <=> AMP + Diphosphate + Acetyl-CoA (R00235, EC 6.2.1.1). Catalysed by acetyl-CoA synthetase: Accoas (138938617).
- 2-Oxo-3-hydroxy-4-phosphobutanoate <=> O-Phospho-4-hydroxy-L-threonine. O-Phospho-4-hydroxy-L-threonine + 2-Oxoglutarate <=> 2-Oxo-3-hydroxy-4-phosphobutanoate + L-Glutamate (R05085, EC 2.6.1.52). Catalysed by phosphoserine aminotransferase: 138932665.
- Pyridoxine phosphate <=> Pyridoxal phosphate. Pyridoxine phosphate + Oxygen <=> Hydrogen peroxide + Pyridoxal phosphate (R00278, EC 1.4.3.5). Catalysed by pyridoxamine 5'-phosphate oxidase: 138942646.
- Thiamin monophosphate <=> Thiamine. Thiamin monophosphate + H2O <=> Thiamine + Orthophosphate (R02135, EC 3.1.3.1, 3.1.3.2). Catalysed by alkaline phosphatase: 138932246, 138938492, 138942338; low molecular weight phosphotyrosine protein phosphatase: 138938647, 138938648.
- Thiamine <=> Thiamin diphosphate. ATP + Thiamine <=> AMP + Thiamin diphosphate (R00619, EC 2.7.6.2). Catalysed by thiamine pyrophosphokinase: 138941311.
- L-Tryptophan <=> Tryptamine. L-Tryptophan <=> Tryptamine + CO2 (R00685, EC 4.1.1.105, 4.1.1.28). Catalysed by aromatic-L-amino-acid/L-tryptophan decarboxylase: Ddc, 138936635.
- [Protein]-L-serine + UDP-N-acetyl-D-galactosamine <=> Tn antigen. UDP-N-acetyl-D-galactosamine + [Protein]-L-serine <=> UDP + Tn antigen (R05907, EC 2.4.1.41). Catalysed by polypeptide N-acetylgalactosaminyltransferase: 138933213, 138934751, Pgant5 (138935209), Pgant35a (138936063), Pgant7 (138937390), 138937605, Pgant2 (138937747), Pgant9 (138942832).
- Tn antigen <=> Thomsen-Friedenreich antigen. UDP-D-galactose + Tn antigen <=> UDP + Thomsen-Friedenreich antigen (R05908, EC 2.4.1.122). Catalysed by glycoprotein-N-acetylgalactosamine 3-beta-galactosyltransferase: 138938885, C1galta (138943923).
- L-Cystathionine <=> L-Cysteine. L-Cystathionine + H2O <=> L-Cysteine + Ammonia + 2-Oxobutanoate (R01001, EC 4.4.1.1). Catalysed by cystathionine gamma-lyase: Cth (138933941).
- 7,8-Dihydroneopterin 3'-triphosphate <=> 6-Pyruvoyltetrahydropterin. 7,8-Dihydroneopterin 3'-triphosphate <=> 6-Pyruvoyltetrahydropterin + Triphosphate (R04286, EC 4.2.3.12). Catalysed by 6-pyruvoyltetrahydropterin/6-carboxytetrahydropterin synthase: Purple.
- 6-Pyruvoyltetrahydropterin <=> Tetrahydrobiopterin. Tetrahydrobiopterin + 2 NADP+ <=> 6-Pyruvoyltetrahydropterin + 2 NADPH + 2 H+ (R08208, EC 1.1.1.153). Catalysed by sepiapterin reductase: Sptr (138936131).
- L-Tyrosine <=> Tyramine. L-Tyrosine <=> Tyramine + CO2 (R00736, EC 4.1.1.28). Catalysed by aromatic-L-amino-acid/L-tryptophan decarboxylase: Ddc, 138936635.
- (2R)-3-Sulfolactate <=> 3-Sulfopyruvate. (2R)-3-Sulfolactate + NAD+ <=> 3-Sulfopyruvate + NADH + H+ (R07136, EC 1.1.1.37). Catalysed by malate dehydrogenase: Mdh1; malate dehydrogenase: Mdh2, 138941147.
- N-Acetylornithine <=> L-Ornithine. N-Acetylornithine + H2O <=> Acetate + L-Ornithine (R00669, EC 3.5.1.14). Catalysed by aminoacylase: 138936308.
- L-Aspartate <=> beta-Alanine. L-Aspartate <=> beta-Alanine + CO2 (R00489, EC 4.1.1.11, 4.1.1.15). Catalysed by glutamate decarboxylase: Gad1; sulfinoalanine decarboxylase / aspartate 1-decarboxylase: 138934534, Black (138945159).
- Acetoacetate <=> (R)-3-Hydroxybutanoate. (R)-3-Hydroxybutanoate + NAD+ <=> Acetoacetate + NADH + H+ (R01361, EC 1.1.1.30). Catalysed by 3-hydroxybutyrate dehydrogenase: 138935345.
- Spermine <=> 3-Aminopropanal. Spermine + Oxygen + H2O <=> Spermidine + 3-Aminopropanal + Hydrogen peroxide (R09076, EC 1.5.3.16). Catalysed by spermine oxidase: 138936583, 138937961.
- 3-Aminopropanal <=> beta-Alanine. 3-Aminopropanal + NAD+ + H2O <=> beta-Alanine + NADH + H+ (R00904, EC 1.2.1.3). Catalysed by aldehyde dehydrogenase (NAD+): 138933030, Aldh; aldehyde dehydrogenase family 7 member A1: Aldh7a1.
- N-Acetyl-alpha-D-galactosamine 1-phosphate <=> UDP-N-acetyl-D-galactosamine. UTP + N-Acetyl-alpha-D-galactosamine 1-phosphate <=> Diphosphate + UDP-N-acetyl-D-galactosamine (R10183, EC 2.7.7.83). Catalysed by UDP-N-acetylglucosamine/UDP-N-acetylgalactosamine diphosphorylase: Mmy.
- Androstenedione <=> Testosterone. Testosterone + NAD+ <=> Androstenedione + NADH + H+ (R01836, EC 1.1.1.239). Catalysed by 17beta-estradiol 17-dehydrogenase / 3alpha(17beta)-hydroxysteroid dehydrogenase (NAD+) / 3-oxoacyl-[acyl-carrier protein] reductase alpha subunit: 138935547.
- N4-Acetylaminobutanal <=> 4-Acetamidobutanoate. N4-Acetylaminobutanal + NAD+ + H2O <=> 4-Acetamidobutanoate + NADH + H+ (R05050, EC 1.2.1.3). Catalysed by aldehyde dehydrogenase (NAD+): 138933030, Aldh; aldehyde dehydrogenase family 7 member A1: Aldh7a1.
- (S)-Malate <=> Pyruvate + CO2. (S)-Malate + NADP+ <=> Pyruvate + CO2 + NADPH + H+ (R00216, EC 1.1.1.40). Catalysed by malate dehydrogenase (oxaloacetate-decarboxylating)(NADP+): 138942601, Men (138944739).
- Sulfate <=> Adenylyl sulfate. ATP + Sulfate <=> Diphosphate + Adenylyl sulfate (R00529, EC 2.7.7.4). Catalysed by 3'-phosphoadenosine 5'-phosphosulfate synthase: Papss (138932889), 138937201.
- Adenylyl sulfate <=> 3'-Phosphoadenylyl sulfate. ATP + Adenylyl sulfate <=> ADP + 3'-Phosphoadenylyl sulfate (R00509, EC 2.7.1.25). Catalysed by 3'-phosphoadenosine 5'-phosphosulfate synthase: Papss, 138937201.
- 2,5-Dioxopentanoate <=> 2-Oxoglutarate. 2,5-Dioxopentanoate + NADP+ + H2O <=> 2-Oxoglutarate + NADPH + H+ (R00264, EC 1.2.1.3). Catalysed by aldehyde dehydrogenase (NAD+): 138933030, Aldh.
- Phenylpyruvate <=> L-Phenylalanine. L-Phenylalanine + 2-Oxoglutarate <=> Phenylpyruvate + L-Glutamate (R00694, EC 2.6.1.1, 2.6.1.5). Catalysed by tyrosine aminotransferase: Tat; aspartate aminotransferase, cytoplasmic: Got1; aspartate aminotransferase, mitochondrial: Got2.
- L-Glutamate 5-semialdehyde <=> L-Glutamate. L-Glutamate 5-semialdehyde + NADP+ + H2O <=> L-Glutamate + NADPH + H+ (R13148, EC 1.2.1.88). Catalysed by 1-pyrroline-5-carboxylate dehydrogenase: P5cdh1 (138933514).
- Sarcosine <=> Glycine. Sarcosine + Tetrahydrofolate + Electron-transferring flavoprotein <=> Glycine + 5,10-Methylenetetrahydrofolate + Reduced electron-transferring flavoprotein (R00611, EC 1.5.8.3). Catalysed by sarcosine dehydrogenase: 138941706.
- UDP-glucuronate <=> UDP-D-xylose. UDP-glucuronate <=> UDP-D-xylose + CO2 (R01384, EC 4.1.1.35). Catalysed by UDP-glucuronate decarboxylase: Uxs (138936012).
- myo-Inositol <=> D-Glucuronate. myo-Inositol + Oxygen <=> D-Glucuronate + H2O (R01184, EC 1.13.99.1). Catalysed by inositol oxygenase: Miox (138939469).
- N-Acetyl-D-glucosamine <=> N-Acetyl-D-glucosamine 6-phosphate. ATP + N-Acetyl-D-glucosamine <=> ADP + N-Acetyl-D-glucosamine 6-phosphate (R01201, EC 2.7.1.59). Catalysed by N-acetylglucosamine kinase: Nagk (138934489).
- N-Acylsphingosine <=> Glucosylceramide. UDP-glucose + N-Acylsphingosine <=> UDP + Glucosylceramide (R01497, EC 2.4.1.80). Catalysed by ceramide glucosyltransferase: Glct (138938484).
- Betaine aldehyde <=> Betaine. Betaine aldehyde + NAD+ + H2O <=> Betaine + NADH + 2 H+ (R02565, EC 1.2.1.8). Catalysed by aldehyde dehydrogenase family 7 member A1: Aldh7a1.
- Betaine aldehyde <=> Betaine. Betaine aldehyde + NADP+ + H2O <=> Betaine + NADPH + 2 H+ (R02566, EC 1.2.1.8). Catalysed by aldehyde dehydrogenase family 7 member A1: Aldh7a1.
- Lactosylceramide <=> Globotriaosylceramide. UDP-D-galactose + Lactosylceramide <=> UDP + Globotriaosylceramide (R05960, EC 2.4.1.228). Catalysed by lactosylceramide 4-alpha-galactosyltransferase: 138932021, 138932023.
- Lc3Cer <=> Lc4Cer. UDP-D-galactose + Lc3Cer <=> UDP + Lc4Cer (R06006, EC 2.4.1.86). Catalysed by beta-1,3-galactosyltransferase 1: 138932891.
- Hexadecanoic acid <=> Palmitoyl-CoA. ATP + Hexadecanoic acid + CoA <=> AMP + Palmitoyl-CoA + Diphosphate (R01280, EC 6.2.1.3). Catalysed by long-chain-fatty-acid---CoA ligase: Acsl (138935397), 138939575; long-chain-fatty-acid---CoA ligase: Bgm (138939656).
- Ubiquinone + NADH + H+ => Ubiquinol + NAD+. Ubiquinone + NADH + H+ + 4 H+ <=> Ubiquinol + NAD+ + 4 H+ (R11945, EC 7.1.1.2). Catalysed by NADH-ubiquinone oxidoreductase chain 5: 138936486, 138944070; NADH dehydrogenase (ubiquinone) Fe-S protein 1: Nd-75 (138941617); NADH dehydrogenase (ubiquinone) Fe-S protein 2: Nd-49 (138934079); NADH dehydrogenase (ubiquinone) Fe-S protein 3: Nd-30 (138935114); NADH dehydrogenase (ubiquinone) Fe-S protein 7: 138940078; NADH dehydrogenase (ubiquinone) Fe-S protein 8: Nd-23 (138939350); NADH dehydrogenase (ubiquinone) flavoprotein 1: Nd-51 (138934053); NADH dehydrogenase (ubiquinone) flavoprotein 2: Nd-24 (138938085).
- Ubiquinone + Succinate <=> Ubiquinol + Fumarate (R13223, EC 1.3.5.1). Catalysed by succinate dehydrogenase (ubiquinone) flavoprotein subunit: Sdha, 138940608; succinate dehydrogenase (ubiquinone) iron-sulfur subunit: Sdhb, 138943399.
- D-Ribose 5-phosphate <=> 5-Phospho-alpha-D-ribose 1-diphosphate. ATP + D-Ribose 5-phosphate <=> AMP + 5-Phospho-alpha-D-ribose 1-diphosphate (R01049, EC 2.7.6.1). Catalysed by ribose-phosphate pyrophosphokinase: Prps (138939653).
- (Glc)3 (GlcNAc)2 (Man)9 (PP-Dol)1 + Protein asparagine <=> Dolichyl diphosphate + (Glc)3 (GlcNAc)2 (Man)9 (Asn)1. Protein asparagine + G00008 <=> Dolichyl diphosphate + G00009 (R05976, EC 2.4.99.18). Catalysed by dolichyl-diphosphooligosaccharide---protein glycosyltransferase subunit 4: 138938529; dolichyl-diphosphooligosaccharide---protein glycosyltransferase: Stt3b (138935357), Stt3a (138939695); dolichyl-diphosphooligosaccharide---protein glycosyltransferase subunit 1 (ribophorin I): 138933451; dolichyl-diphosphooligosaccharide---protein glycosyltransferase subunit 2 (ribophorin II): Ostdelta (138933555); dolichyl-diphosphooligosaccharide---protein glycosyltransferase subunit DAD1/OST2: Dad1 (138935614); dolichyl-diphosphooligosaccharide---protein glycosyltransferase subunit DDOST/WBP1: Ost48 (138936018).
- ADP + Orthophosphate <=> ATP + H2O. ATP + H2O <=> ADP + Orthophosphate (R00086, EC 3.6.1.15). Catalysed by nucleoside-triphosphatase: 138935998.
- Malonyl-[acyl-carrier protein] + Hexadecanoyl-[acp] <=> 3-Oxostearoyl-[acp]. Hexadecanoyl-[acp] + Malonyl-[acyl-carrier protein] <=> 3-Oxostearoyl-[acp] + Acyl-carrier protein + CO2 (R07762, EC 2.3.1.179, 2.3.1.199). Catalysed by 3-oxoacyl-[acyl-carrier-protein] synthase II: 138937581; elongation of very long chain fatty acids protein 6: 138936752.
- Tetradecanoyl-[acp] <=> Tetradecanoic acid. Tetradecanoyl-[acp] + H2O <=> Acyl-carrier protein + Tetradecanoic acid (R08159, EC 3.1.2.14). Catalysed by fatty acid synthase, animal type: 138931657, 138932177, 138933990, 138934866, 138934871, 138934910, Fasn1, 138938216, 138938400, 138938441, 138941678, 138941733, 138941855, 138943031, 138943032, 138943129, 138943203, 138943232, 138943233, 138943234, 138943793, 138943809, 138943871, 138943911, 138944956.
- Hexadecanoyl-[acp] <=> Hexadecanoic acid. Hexadecanoyl-[acp] + H2O <=> Acyl-carrier protein + Hexadecanoic acid (R01706, EC 2.3.1.85). Catalysed by fatty acid synthase, animal type: 138931657, 138932177, 138933990, 138934866, 138934871, 138934910, Fasn1, 138938216, 138938400, 138938441, 138941678, 138941733, 138941855, 138943031, 138943032, 138943129, 138943203, 138943232, 138943233, 138943234, 138943793, 138943809, 138943871, 138943911, 138944956.
- Hexadecanoic acid <=> Palmitoyl-CoA. Palmitoyl-CoA + H2O <=> CoA + Hexadecanoic acid (R01274, EC 3.1.2.22). Catalysed by palmitoyl-protein thioesterase: Ppt2 (138932402), Ppt1 (138936112).
- Palmitoyl-CoA + Retinol <=> CoA + Retinyl palmitate (R02367, EC 2.3.1.76). Catalysed by diacylglycerol O-acyltransferase 1: Mdy.
- Retinol <=> Retinal. Retinol + NAD+ <=> Retinal + NADH + H+ (R02124, EC 1.1.1.1, 1.1.1.105). Catalysed by S-(hydroxymethyl)glutathione dehydrogenase / alcohol dehydrogenase: Fdh (138936007); all-trans-retinol dehydrogenase (NAD+): 138938610, 138938625, 138938640, 138938858, 138939718, 138939782, 138942063, 138942087, 138942095, Firl (138944714).
- Links Retinol and Retinyl ester. Acyl-CoA + Retinol <=> CoA + Retinyl ester (R02366, EC 2.3.1.76). Catalysed by diacylglycerol O-acyltransferase 1: Mdy.
- 11-cis-Retinol <=> 11-cis-Retinyl palmitate. Palmitoyl-CoA + 11-cis-Retinol <=> CoA + 11-cis-Retinyl palmitate (R08381, EC 2.3.1.76). Catalysed by diacylglycerol O-acyltransferase 1: Mdy.
- Retinol <=> Retinal. Retinol + NADP+ <=> Retinal + NADPH + H+ (R08379, EC 1.1.1.300). Catalysed by dehydrogenase/reductase SDR family member 4: Dhrs4 (138933685), 138936570; retinol dehydrogenase 12: 138932655, 138941757, 138942720, 138942721, 138942745.
- CoA <=> Acyl-carrier protein. CoA + Apo-[acyl-carrier protein] <=> Adenosine 3',5'-bisphosphate + Acyl-carrier protein (R01625, EC 2.7.8.-). Catalysed by 4'-phosphopantetheinyl transferase: 138933838.
- Acetyl-CoA <=> Malonyl-CoA. Malonyl-CoA <=> Acetyl-CoA + CO2 (R00233, EC 4.1.1.9). Catalysed by malonyl-CoA decarboxylase: 138944413.

This pathway is Metabolic pathways - Polyergus mexicanus.
KEGG pathway pmec01100
